Pathway: Biosynthesis of secondary metabolites - Cricetulus griseus (Chinese hamster) (part 3 of 3)
KEGG pathway cge01110
Organism: Cricetulus griseus (Chinese hamster) (Eukaryotes > Animals > Mammals > Rodents)
Derived from the reference map by orthology, which does not show that the pathway is active here.

## Further reactions
  N6-(L-1,3-Dicarboxypropyl)-L-lysine <=> L-Lysine. N6-(L-1,3-Dicarboxypropyl)-L-lysine + NADP+ + H2O <=> L-Lysine + 2-Oxoglutarate + NADPH + H+ (R00716, EC 1.5.1.8). Catalysed by alpha-aminoadipic semialdehyde synthase: Aass.
  L-2-Aminoadipate <=> L-2-Aminoadipate 6-semialdehyde. L-2-Aminoadipate 6-semialdehyde + NAD+ + H2O <=> L-2-Aminoadipate + NADH + H+ (R03102, EC 1.2.1.31). Catalysed by aldehyde dehydrogenase family 7 member A1: Aldh7a1.
  L-2-Aminoadipate <=> L-2-Aminoadipate 6-semialdehyde. L-2-Aminoadipate 6-semialdehyde + NADP+ + H2O <=> L-2-Aminoadipate + NADPH + H+ (R03103, EC 1.2.1.31). Catalysed by aldehyde dehydrogenase family 7 member A1: Aldh7a1.
  Cephalosporin C <=> (7R)-7-(5-Carboxy-5-oxopentanoyl)aminocephalosporinate. Cephalosporin C + H2O + Oxygen <=> (7R)-7-(5-Carboxy-5-oxopentanoyl)aminocephalosporinate + Ammonia + Hydrogen peroxide (R07400, EC 1.4.3.3). Catalysed by D-amino-acid oxidase: Dao (100689280).
  S-Adenosyl-L-methionine <=> S-Adenosylmethioninamine. S-Adenosyl-L-methionine + H+ <=> S-Adenosylmethioninamine + CO2 (R00178, EC 4.1.1.50). Catalysed by S-adenosylmethionine decarboxylase: 100769515, Amd1 (100774596).
  L-Arginine <=> Urea + L-Ornithine. L-Arginine + H2O <=> L-Ornithine + Urea (R00551, EC 3.5.3.1). Catalysed by arginase: Arg1 (100750727), Arg2 (100760459).
  L-Arginine <=> L-Citrulline. 2 L-Arginine + 4 Oxygen + 3 NADPH + 3 H+ <=> 2 Nitric oxide + 2 L-Citrulline + 3 NADP+ + 4 H2O (R00557, EC 1.14.13.39). Catalysed by nitric-oxide synthase, brain: Nos1 (100758127); nitric-oxide synthase, inducible: Nos2 (100760062); nitric-oxide synthase, endothelial: Nos3 (100769961).
  L-Arginine <=> Agmatine. L-Arginine <=> Agmatine + CO2 (R00566, EC 4.1.1.19). Catalysed by arginine decarboxylase: Azin2 (100774865).
  Propanoyl-CoA <=> (S)-Methylmalonyl-CoA. ATP + Propanoyl-CoA + HCO3- <=> ADP + Orthophosphate + (S)-Methylmalonyl-CoA (R01859, EC 6.4.1.3). Catalysed by propionyl-CoA carboxylase alpha subunit: Pcca (100765530); propionyl-CoA carboxylase beta subunit: Pccb (100759926).
  Isocitrate <=> 2-Oxoglutarate. Isocitrate + NAD+ <=> 2-Oxoglutarate + CO2 + NADH + H+ (R00709, EC 1.1.1.41). Catalysed by isocitrate dehydrogenase (NAD+): Idh3g (100751753), Idh3a (100754480), Idh3b (100771661), 100772968.
  Isocitrate <=> Oxalosuccinate. Isocitrate + NADP+ <=> Oxalosuccinate + NADPH + H+ (R01899, EC 1.1.1.42). Catalysed by isocitrate dehydrogenase: Idh1 (100758958), 100761102, Idh2 (103158535).
  Oxalosuccinate <=> 2-Oxoglutarate. Oxalosuccinate <=> 2-Oxoglutarate + CO2 (R00268, EC 1.1.1.42). Catalysed by isocitrate dehydrogenase: Idh1, 100761102, Idh2.
  (S)-Malate <=> Fumarate. (S)-Malate <=> Fumarate + H2O (R01082, EC 4.2.1.2). Catalysed by fumarate hydratase, class II: Fh (100773218).
  D-Glucose 1-phosphate <=> alpha-D-Glucose 6-phosphate (R00959, EC 5.4.2.2). Catalysed by phosphoglucomutase: Pgm1 (100753184); phosphoglucomutase / phosphopentomutase: Pgm2 (100761029).
  alpha-D-Glucose 6-phosphate <=> beta-D-Glucose 6-phosphate (R02739, EC 5.3.1.9). Catalysed by glucose-6-phosphate isomerase: Gpi (100689468).
  beta-D-Glucose 6-phosphate <=> D-Glucono-1,5-lactone 6-phosphate. beta-D-Glucose 6-phosphate + NADP+ <=> D-Glucono-1,5-lactone 6-phosphate + NADPH + H+ (R02736, EC 1.1.1.363, 1.1.1.49). Catalysed by glucose-6-phosphate 1-dehydrogenase: G6pd (100689469); hexose-6-phosphate dehydrogenase: H6pd (100770090).
  D-Glucono-1,5-lactone 6-phosphate <=> 6-Phospho-D-gluconate. D-Glucono-1,5-lactone 6-phosphate + H2O <=> 6-Phospho-D-gluconate (R02035, EC 3.1.1.31). Catalysed by 6-phosphogluconolactonase: Pgls (100774660); hexose-6-phosphate dehydrogenase: H6pd.
  6-Phospho-D-gluconate <=> D-Ribulose 5-phosphate. 6-Phospho-D-gluconate + NADP+ <=> D-Ribulose 5-phosphate + CO2 + NADPH + H+ (R01528, EC 1.1.1.44). Catalysed by 6-phosphogluconate dehydrogenase: Pgd (100765199).
  6-Phospho-D-gluconate <=> D-Ribulose 5-phosphate. 6-Phospho-D-gluconate + NAD+ <=> D-Ribulose 5-phosphate + CO2 + NADH + H+ (R10221, EC 1.1.1.343). Catalysed by 6-phosphogluconate dehydrogenase: Pgd.
  beta-D-Glucose 6-phosphate <=> D-Glucono-1,5-lactone 6-phosphate. beta-D-Glucose 6-phosphate + NAD+ <=> D-Glucono-1,5-lactone 6-phosphate + NADH + H+ (R10907, EC 1.1.1.363). Catalysed by glucose-6-phosphate 1-dehydrogenase: G6pd.
  alpha-D-Glucose 6-phosphate <=> beta-D-Fructose 6-phosphate (R02740, EC 5.3.1.9). Catalysed by glucose-6-phosphate isomerase: Gpi.
  alpha-D-Glucose 6-phosphate <=> D-Fructose 6-phosphate (R13199, EC 5.3.1.9). Catalysed by glucose-6-phosphate isomerase: Gpi.
  D-Glucose 1-phosphate <=> D-Glucose 6-phosphate (R08639, EC 5.4.2.2). Catalysed by phosphoglucomutase: Pgm1.
  D-Glucose 6-phosphate <=> D-Glucose. ATP + D-Glucose <=> ADP + D-Glucose 6-phosphate (R00299, EC 2.7.1.1, 2.7.1.2). Catalysed by hexokinase: Hk1 (100765413), Hkdc1 (100765703), Hk3 (100765901), Hk2 (100772205); glucokinase: Gck (100763110).
  D-Glucono-1,5-lactone <=> D-Gluconic acid. D-Glucono-1,5-lactone + H2O <=> D-Gluconic acid (R01519, EC 3.1.1.17). Catalysed by gluconolactonase: Rgn (100752401).
  D-Gluconic acid <=> 6-Phospho-D-gluconate. ATP + D-Gluconic acid <=> ADP + 6-Phospho-D-gluconate (R01737, EC 2.7.1.12). Catalysed by gluconokinase: 103158792.
  D-Glucose 6-phosphate <=> D-Glucose. D-Glucose 6-phosphate + H2O <=> D-Glucose + Orthophosphate (R00303, EC 3.1.3.9). Catalysed by glucose-6-phosphatase: G6pc3 (100753219), G6pc2 (100762184), G6pc1 (100763214).
  D-Glucose 6-phosphate <=> D-Fructose 6-phosphate (R00771, EC 5.3.1.9). Catalysed by glucose-6-phosphate isomerase: Gpi.
  D-Glucose 6-phosphate <=> 1D-myo-Inositol 3-phosphate (R07324, EC 5.5.1.4). Catalysed by myo-inositol-1-phosphate synthase: Isyna1 (100767831).
  1D-myo-Inositol 3-phosphate <=> myo-Inositol. 1D-myo-Inositol 3-phosphate + H2O <=> myo-Inositol + Orthophosphate (R01187, EC 3.1.3.25). Catalysed by myo-inositol-1(or 4)-monophosphatase: Impa1 (100760520), Impa2 (100763112).
  Starch <=> D-Glucose 1-phosphate. Starch + Orthophosphate <=> Amylose + D-Glucose 1-phosphate (R02111, EC 2.4.1.1). Catalysed by glycogen phosphorylase: Pygl (100753288), Pygm (100757350), Pygb (100769186); glycogen debranching enzyme: Agl (100772306).
  Starch <=> Maltose + Dextrin. Starch <=> Dextrin + Maltose (R02112, EC 3.2.1.1). Catalysed by alpha-amylase: 100766318, 100767001.
  Maltodextrin <=> Maltose. Maltodextrin + H2O <=> Maltose (R11262, EC 3.2.1.1). Catalysed by alpha-amylase: 100766318, 100767001.
  alpha,alpha-Trehalose <=> D-Glucose. alpha,alpha-Trehalose + H2O <=> 2 D-Glucose (R00010, EC 3.2.1.28). Catalysed by alpha,alpha-trehalase: Treh (100759542).
  Succinate <=> Succinyl-CoA. GTP + Succinate + CoA <=> GDP + Orthophosphate + Succinyl-CoA (R00432, EC 6.2.1.4). Catalysed by succinyl-CoA synthetase alpha subunit: Suclg1 (100751457); succinyl-CoA synthetase beta subunit: Suclg2 (100752265), Sucla2 (100761589).
  Succinate <=> Succinyl-CoA. ITP + Succinate + CoA <=> IDP + Orthophosphate + Succinyl-CoA (R00727, EC 6.2.1.4). Catalysed by succinyl-CoA synthetase alpha subunit: Suclg1; succinyl-CoA synthetase beta subunit: Suclg2, Sucla2.
  Succinate <=> Fumarate. Quinone + Succinate <=> Hydroquinone + Fumarate (R02164, EC 1.3.5.1). Catalysed by succinate dehydrogenase (ubiquinone) flavoprotein subunit: Sdha (100750732); succinate dehydrogenase (ubiquinone) iron-sulfur subunit: Sdhb (100771246); succinate dehydrogenase (ubiquinone) cytochrome b560 subunit: Sdhc (100689402); succinate dehydrogenase (ubiquinone) membrane anchor subunit: Sdhd (100774657).
  L-Threonine <=> Glycine. L-Threonine <=> Glycine + Acetaldehyde (R00751, EC 4.1.2.48). Catalysed by threonine aldolase: 100769555.
  L-Threonine <=> 2-Oxobutanoate. L-Threonine <=> 2-Oxobutanoate + Ammonia (R00996, EC 4.3.1.19). Catalysed by L-serine/L-threonine ammonia-lyase: Sdsl, Sds.
  Fe-coproporphyrin III <=> Coproporphyrin III. Fe-coproporphyrin III + 2 H+ <=> Coproporphyrin III + Fe2+ (R11329, EC 4.99.1.9). Catalysed by protoporphyrin/coproporphyrin ferrochelatase: Fech.
  Aminofructose 6-phosphate <=> Iminoerythrose 4-phosphate. Aminofructose 6-phosphate + D-Ribose 5-phosphate <=> Iminoerythrose 4-phosphate + Sedoheptulose 7-phosphate (R06590, EC 2.2.1.1). Catalysed by transketolase: Tktl2, Tktl1, Tkt.
  Cadaverine <=> 5-Aminopentanal. Cadaverine + H2O + Oxygen <=> 5-Aminopentanal + Ammonia + Hydrogen peroxide (R06740, EC 1.4.3.21). Catalysed by primary-amine oxidase: Aoc2, Aoc3.
  AMP <=> ADP. ADP + H2O <=> AMP + Orthophosphate (R00122, EC 3.6.1.5). Catalysed by apyrase: Entpd8, Entpd1, Entpd3.
  AMP <=> ADP. ATP + AMP <=> 2 ADP (R00127, EC 2.7.4.3). Catalysed by adenylate kinase: Ak4 (100755987), Ak2 (100756723), Ak1 (100759346), Ak7 (100760489), Ak5 (100761703), Ak8 (100767050), 100774512, 100774576; adenylate kinase: Ak6 (100768838); adenylate/nucleoside-diphosphate kinase: Ak9.
  AMP <=> IMP. AMP + H2O <=> IMP + Ammonia (R00181, EC 3.5.4.6). Catalysed by AMP deaminase: Ampd1 (100757901), Ampd3 (100758386), Ampd2 (100774910).
  IMP <=> 1-(5'-Phosphoribosyl)-5-formamido-4-imidazolecarboxamide. IMP + H2O <=> 1-(5'-Phosphoribosyl)-5-formamido-4-imidazolecarboxamide (R01127, EC 3.5.4.10). Catalysed by phosphoribosylaminoimidazolecarboxamide formyltransferase / IMP cyclohydrolase: Atic (100750895).
  IMP <=> Xanthosine 5'-phosphate. IMP + NAD+ + H2O <=> Xanthosine 5'-phosphate + NADH + H+ (R01130, EC 1.1.1.205). Catalysed by IMP dehydrogenase: Impdh2 (100689398), Impdh1 (100760550).
  Xanthosine 5'-phosphate <=> Xanthine. Xanthosine 5'-phosphate + Diphosphate <=> Xanthine + 5-Phospho-alpha-D-ribose 1-diphosphate (R02142, EC 2.4.2.8). Catalysed by hypoxanthine phosphoribosyltransferase: Hprt1 (100769768).
  Xanthosine 5'-phosphate <=> Xanthosine. Xanthosine 5'-phosphate + H2O <=> Xanthosine + Orthophosphate (R02719, EC 3.1.3.5). Catalysed by 5'-nucleotidase: 100753248, Nt5c1b (100755966), Nt5c2 (100765193), Nt5m (100767091), Nt5c1a (100772070); 5'-nucleotidase: Nt5e (100759374).
  Xanthosine <=> Xanthine. Xanthosine + Orthophosphate <=> Xanthine + alpha-D-Ribose 1-phosphate (R02297, EC 2.4.2.1). Catalysed by purine-nucleoside phosphorylase: Pnp (100757729).
  AMP <=> ADP. Nucleoside triphosphate + AMP <=> NDP + ADP (R00333, EC 2.7.4.10). Catalysed by nucleoside-triphosphate--adenylate kinase: Ak3 (100760312).
  L-Asparagine <=> L-Aspartate. L-Asparagine + H2O <=> L-Aspartate + Ammonia (R00485, EC 3.5.1.1). Catalysed by L-asparaginase / beta-aspartyl-peptidase: Asrgl1 (100754434).
  Sulfate <=> Adenylyl sulfate. ATP + Sulfate <=> Diphosphate + Adenylyl sulfate (R00529, EC 2.7.7.4). Catalysed by 3'-phosphoadenosine 5'-phosphosulfate synthase: 100762413, Papss2 (100764888).
  L-Asparagine <=> L-Aspartate. ATP + L-Aspartate + L-Glutamine + H2O <=> AMP + Diphosphate + L-Asparagine + L-Glutamate (R00578, EC 6.3.5.4). Catalysed by asparagine synthase (glutamine-hydrolysing): Asns (100760225).
  N-Acetylornithine <=> L-Ornithine. N-Acetylornithine + H2O <=> Acetate + L-Ornithine (R00669, EC 3.5.1.14). Catalysed by aminoacylase: 100765707.
  (S)-Lactate <=> Pyruvate. (S)-Lactate + NAD+ <=> Pyruvate + NADH + H+ (R00703, EC 1.1.1.27). Catalysed by L-lactate dehydrogenase: Ldha (100689064), 100751672, Ldhb (100770347), 100770821.
  Ethanol <=> Acetaldehyde. Ethanol + NADP+ <=> Acetaldehyde + NADPH + H+ (R00746, EC 1.1.1.2). Catalysed by alcohol dehydrogenase (NADP+): Akr1a1 (100689106).
  Ethanol <=> Acetaldehyde. Ethanol + NAD+ <=> Acetaldehyde + NADH + H+ (R00754, EC 1.1.1.1). Catalysed by S-(hydroxymethyl)glutathione dehydrogenase / alcohol dehydrogenase: Adh5 (100767929); alcohol dehydrogenase 1/7: 100756617, Adh7 (100759210), 100760081, 100773005; alcohol dehydrogenase 6: 100767061.
  5-Phosphoribosylamine <=> 5-Phospho-alpha-D-ribose 1-diphosphate. 5-Phosphoribosylamine + Diphosphate + L-Glutamate <=> L-Glutamine + 5-Phospho-alpha-D-ribose 1-diphosphate + H2O (R01072, EC 2.4.2.14). Catalysed by amidophosphoribosyltransferase: Ppat (100760149).
  L-Leucine <=> 4-Methyl-2-oxopentanoate. L-Leucine + 2-Oxoglutarate <=> 4-Methyl-2-oxopentanoate + L-Glutamate (R01090, EC 2.6.1.42). Catalysed by branched-chain amino acid aminotransferase: Bcat2, Bcat1.
  Butanoyl-CoA <=> Crotonoyl-CoA. Butanoyl-CoA + FAD <=> FADH2 + Crotonoyl-CoA (R01175, EC 1.3.3.6, 1.3.8.1, 1.3.8.7). Catalysed by acyl-CoA oxidase: Acox1, Acox3; butyryl-CoA dehydrogenase: Acads (100774097); acyl-CoA dehydrogenase: Acadm (100763159); short-chain 2-methylacyl-CoA dehydrogenase: Acadsb (100766828).
  alpha-D-Glucose <=> beta-D-Glucose (R01602, EC 5.1.3.3). Catalysed by aldose 1-epimerase: Galm (100756945).
  beta-D-Glucose <=> beta-D-Glucose 6-phosphate. ATP + beta-D-Glucose <=> ADP + beta-D-Glucose 6-phosphate (R01600, EC 2.7.1.1, 2.7.1.2). Catalysed by hexokinase: Hk1, Hkdc1, Hk3, Hk2; glucokinase: Gck.
  beta-D-Glucose <=> beta-D-Glucose 6-phosphate. beta-D-Glucose + ADP <=> beta-D-Glucose 6-phosphate + AMP (R09086, EC 2.7.1.147). Catalysed by ADP-dependent glucokinase: Adpgk (100754978).
  alpha-D-Glucose <=> alpha-D-Glucose 6-phosphate. ATP + alpha-D-Glucose <=> ADP + alpha-D-Glucose 6-phosphate (R01786, EC 2.7.1.1, 2.7.1.2). Catalysed by hexokinase: Hk1, Hkdc1, Hk3, Hk2; glucokinase: Gck.
  (S)-3-Hydroxybutanoyl-CoA <=> Acetoacetyl-CoA. (S)-3-Hydroxybutanoyl-CoA + NAD+ <=> Acetoacetyl-CoA + NADH + H+ (R01975, EC 1.1.1.35). Catalysed by 3-hydroxyacyl-CoA dehydrogenase: Hadh (100761491); enoyl-CoA hydratase / 3-hydroxyacyl-CoA dehydrogenase / 3,2-trans-enoyl-CoA isomerase: Ehhadh (100754698).
  2-Hexaprenyl-3-methyl-5-hydroxy-6-methoxy-1,4-benzoquinone <=> Ubiquinone-6. 2-Hexaprenyl-3-methyl-5-hydroxy-6-methoxy-1,4-benzoquinone + S-Adenosyl-L-methionine <=> Ubiquinone-6 + S-Adenosyl-L-homocysteine (R02175, EC 2.1.1.64). Catalysed by polyprenyldihydroxybenzoate methyltransferase / 3-demethylubiquinol 3-O-methyltransferase: Coq3.
  Bilirubin <=> Bilirubin beta-diglucuronide. 2 UDP-glucuronate + Bilirubin <=> 2 UDP + Bilirubin beta-diglucuronide (R02389, EC 2.4.1.17). Catalysed by glucuronosyltransferase: 100750340, 100750549, 100751325, 100751639, 100751798, 100755423, 100758624, 100762380, 100762673, 100762963, 100763430, 100763538, 100772229, 103158560, 113832765, 113832766, 113832767, 113833621, 118237867, 118237869, 118238327, 118238328.
  Bilirubin beta-diglucuronide <=> D-Urobilinogen. Bilirubin beta-diglucuronide + 2 H2O + 3 Reduced acceptor <=> D-Urobilinogen + 2 D-Glucuronate + 3 Acceptor (R04979, EC 3.2.1.31). Catalysed by beta-glucuronidase: Gusb (100757362).
  Bilirubin <=> Biliverdin. Bilirubin + NAD+ <=> Biliverdin + NADH + H+ (R02391, EC 1.3.1.24). Catalysed by biliverdin reductase: Blvra (100751522); biliverdin reductase / flavin reductase: Blvrb (100768929).
  Bilirubin <=> Biliverdin. Bilirubin + NADP+ <=> Biliverdin + NADPH + H+ (R02393, EC 1.3.1.24). Catalysed by biliverdin reductase: Blvra; biliverdin reductase / flavin reductase: Blvrb.
  Prunasin <=> Mandelonitrile. Prunasin + H2O <=> Mandelonitrile + D-Glucose (R02558, EC 3.2.1.21). Catalysed by beta-glucosidase: 100757820.
  Long-chain acyl-CoA <=> Long-chain fatty acid. Long-chain acyl-CoA + H2O <=> Long-chain fatty acid + CoA (R09450, EC 3.1.2.2). Catalysed by acyl-coenzyme A thioesterase 1/2/4: 100753222, 100753824, 100772859, 100773433, 118238884; acyl-coenzyme A thioesterase THEM4: Them4 (100769809); acyl-coenzyme A thioesterase 7: Acot7 (100755154); acyl-coenzyme A thioesterase THEM5: Them5 (100769525).
  Long-chain acyl-CoA <=> Long-chain alcohol. Long-chain acyl-CoA + 2 NADPH + 2 H+ <=> Long-chain alcohol + 2 NADP+ + CoA (R10104, EC 1.2.1.84). Catalysed by alcohol-forming fatty acyl-CoA reductase: 100758702, Far1 (100761128).
  Prunasin <=> Amygdalin. Prunasin + D-Glucose <=> Amygdalin + H2O (R02985, EC 3.2.1.21). Catalysed by beta-glucosidase: 100757820.
  (S)-3-Hydroxybutanoyl-CoA <=> Crotonoyl-CoA. (S)-3-Hydroxybutanoyl-CoA <=> Crotonoyl-CoA + H2O (R03026, EC 4.2.1.17). Catalysed by enoyl-CoA hydratase: Echs1 (100754654); enoyl-CoA hydratase / 3-hydroxyacyl-CoA dehydrogenase / 3,2-trans-enoyl-CoA isomerase: Ehhadh; enoyl-CoA hydratase / long-chain 3-hydroxyacyl-CoA dehydrogenase: Hadha (100757947).
  (S)-2-Methylbutanoyl-CoA <=> 2-Methylbut-2-enoyl-CoA. (S)-2-Methylbutanoyl-CoA + Acceptor <=> 2-Methylbut-2-enoyl-CoA + Reduced acceptor (R03172, EC 1.3.8.1, 1.3.8.5, 1.3.8.7). Catalysed by butyryl-CoA dehydrogenase: Acads; acyl-CoA dehydrogenase: Acadm; short-chain 2-methylacyl-CoA dehydrogenase: Acadsb.
  Links (S)-2-Methylbutanoyl-CoA and CoA. (S)-2-Methylbutanoyl-CoA + Enzyme N6-(dihydrolipoyl)lysine <=> CoA + [Dihydrolipoyllysine-residue (2-methylpropanoyl)transferase] S-(2-methylbutanoyl)dihydrolipoyllysine (R03174, EC 2.3.1.168). Catalysed by 2-oxoisovalerate dehydrogenase E2 component (dihydrolipoyl transacylase): 100759869.
  Lathosterol <=> 5alpha-Cholest-8-en-3beta-ol (R03353, EC 5.3.3.5). Catalysed by cholestenol Delta-isomerase: Ebp.
  Calcidiol <=> Vitamin D3. Calcidiol + [Oxidized NADPH---hemoprotein reductase] + H2O <=> Vitamin D3 + [Reduced NADPH---hemoprotein reductase] + Oxygen (R03611, EC 1.14.14.24). Catalysed by vitamin D 25-hydroxylase: 100772751.
  5-Phosphoribosylamine <=> 5'-Phosphoribosylglycinamide. ATP + 5-Phosphoribosylamine + Glycine <=> ADP + Orthophosphate + 5'-Phosphoribosylglycinamide (R04144, EC 6.3.4.13). Catalysed by phosphoribosylamine--glycine ligase / phosphoribosylglycinamide formyltransferase / phosphoribosylformylglycinamidine cyclo-ligase: Gart (100689446).
  5'-Phosphoribosylglycinamide <=> 5'-Phosphoribosyl-N-formylglycinamide. 10-Formyltetrahydrofolate + 5'-Phosphoribosylglycinamide <=> Tetrahydrofolate + 5'-Phosphoribosyl-N-formylglycinamide (R04325, EC 2.1.2.2). Catalysed by phosphoribosylamine--glycine ligase / phosphoribosylglycinamide formyltransferase / phosphoribosylformylglycinamidine cyclo-ligase: Gart.
  5'-Phosphoribosyl-N-formylglycinamide <=> 2-(Formamido)-N1-(5'-phosphoribosyl)acetamidine. ATP + 5'-Phosphoribosyl-N-formylglycinamide + L-Glutamine + H2O <=> ADP + Orthophosphate + 2-(Formamido)-N1-(5'-phosphoribosyl)acetamidine + L-Glutamate (R04463, EC 6.3.5.3). Catalysed by phosphoribosylformylglycinamidine synthase: Pfas (100760956).
  2-(Formamido)-N1-(5'-phosphoribosyl)acetamidine <=> Aminoimidazole ribotide. ATP + 2-(Formamido)-N1-(5'-phosphoribosyl)acetamidine <=> ADP + Orthophosphate + Aminoimidazole ribotide (R04208, EC 6.3.3.1). Catalysed by phosphoribosylamine--glycine ligase / phosphoribosylglycinamide formyltransferase / phosphoribosylformylglycinamidine cyclo-ligase: Gart.
  1-(5-Phospho-D-ribosyl)-5-amino-4-imidazolecarboxylate <=> Aminoimidazole ribotide. 1-(5-Phospho-D-ribosyl)-5-amino-4-imidazolecarboxylate <=> Aminoimidazole ribotide + CO2 (R04209, EC 4.1.1.21). Catalysed by phosphoribosylaminoimidazole carboxylase / phosphoribosylaminoimidazole-succinocarboxamide synthase: 100753190, Paics (100758991).
  1-(5-Phospho-D-ribosyl)-5-amino-4-imidazolecarboxylate <=> 1-(5'-Phosphoribosyl)-5-amino-4-(N-succinocarboxamide)-imidazole. ATP + 1-(5-Phospho-D-ribosyl)-5-amino-4-imidazolecarboxylate + L-Aspartate <=> ADP + Orthophosphate + 1-(5'-Phosphoribosyl)-5-amino-4-(N-succinocarboxamide)-imidazole (R04591, EC 6.3.2.6). Catalysed by phosphoribosylaminoimidazole carboxylase / phosphoribosylaminoimidazole-succinocarboxamide synthase: 100753190, Paics.
  1-(5'-Phosphoribosyl)-5-amino-4-(N-succinocarboxamide)-imidazole <=> 1-(5'-Phosphoribosyl)-5-amino-4-imidazolecarboxamide. 1-(5'-Phosphoribosyl)-5-amino-4-(N-succinocarboxamide)-imidazole <=> Fumarate + 1-(5'-Phosphoribosyl)-5-amino-4-imidazolecarboxamide (R04559, EC 4.3.2.2). Catalysed by adenylosuccinate lyase: Adsl (100689060).
  1-(5'-Phosphoribosyl)-5-amino-4-imidazolecarboxamide <=> 1-(5'-Phosphoribosyl)-5-formamido-4-imidazolecarboxamide. 10-Formyltetrahydrofolate + 1-(5'-Phosphoribosyl)-5-amino-4-imidazolecarboxamide <=> Tetrahydrofolate + 1-(5'-Phosphoribosyl)-5-formamido-4-imidazolecarboxamide (R04560, EC 2.1.2.3). Catalysed by phosphoribosylaminoimidazolecarboxamide formyltransferase / IMP cyclohydrolase: Atic.
  (2S,3S)-3-Hydroxy-2-methylbutanoyl-CoA <=> 2-Methylacetoacetyl-CoA. (2S,3S)-3-Hydroxy-2-methylbutanoyl-CoA + NAD+ <=> 2-Methylacetoacetyl-CoA + NADH + H+ (R04203, EC 1.1.1.178, 1.1.1.35). Catalysed by 3-hydroxyacyl-CoA dehydrogenase: Hadh; enoyl-CoA hydratase / 3-hydroxyacyl-CoA dehydrogenase / 3,2-trans-enoyl-CoA isomerase: Ehhadh; 3-hydroxyacyl-CoA dehydrogenase / 3-hydroxy-2-methylbutyryl-CoA dehydrogenase: Hsd17b10 (100757689).
  (2S,3S)-3-Hydroxy-2-methylbutanoyl-CoA <=> 2-Methylbut-2-enoyl-CoA. (2S,3S)-3-Hydroxy-2-methylbutanoyl-CoA <=> 2-Methylbut-2-enoyl-CoA + H2O (R04204, EC 4.2.1.17). Catalysed by enoyl-CoA hydratase: Echs1; enoyl-CoA hydratase / 3-hydroxyacyl-CoA dehydrogenase / 3,2-trans-enoyl-CoA isomerase: Ehhadh; enoyl-CoA hydratase / long-chain 3-hydroxyacyl-CoA dehydrogenase: Hadha.
  Lathosterol <=> 7-Dehydrocholesterol. Lathosterol + 2 Ferrocytochrome b5 + Oxygen + 2 H+ <=> 7-Dehydrocholesterol + 2 Ferricytochrome b5 + 2 H2O (R07215, EC 1.14.19.20). Catalysed by Delta7-sterol 5-desaturase: Sc5d.
  1,7-Dimethylxanthine <=> Caffeine. Caffeine + NADPH + Oxygen + H+ <=> 1,7-Dimethylxanthine + NADP+ + Formaldehyde + H2O (R07939, EC 1.14.14.1). Catalysed by cytochrome P450 family 1 subfamily A2: 100755851.
  1,7-Dimethylxanthine <=> 5-Acetylamino-6-formylamino-3-methyluracil (R07940, EC 2.3.1.5). Catalysed by arylamine N-acetyltransferase: Nat2 (100689282), 100755335.
  1,7-Dimethylxanthine <=> 1,7-Dimethyluric acid. 1,7-Dimethylxanthine + Oxygen + H2O <=> 1,7-Dimethyluric acid + Hydrogen peroxide (R07977, EC 1.17.3.2). Catalysed by xanthine dehydrogenase/oxidase: Xdh (100766626).
  alpha-D-Glucose <=> alpha-D-Glucose 6-phosphate. alpha-D-Glucose + ADP <=> alpha-D-Glucose 6-phosphate + AMP (R09085, EC 2.7.1.147). Catalysed by ADP-dependent glucokinase: Adpgk.
  Very-long-chain (3R)-3-hydroxyacyl-CoA <=> Very-long-chain 3-oxoacyl-CoA. Very-long-chain (3R)-3-hydroxyacyl-CoA + NADP+ <=> Very-long-chain 3-oxoacyl-CoA + NADPH + H+ (R10826, EC 1.1.1.330). Catalysed by 17beta-estradiol 17-dehydrogenase / very-long-chain 3-oxoacyl-CoA reductase: Hsd17b12 (100751291).
  Very-long-chain (3R)-3-hydroxyacyl-CoA <=> Very-long-chain trans-2,3-dehydroacyl-CoA. Very-long-chain (3R)-3-hydroxyacyl-CoA <=> Very-long-chain trans-2,3-dehydroacyl-CoA + H2O (R10827, EC 4.2.1.134). Catalysed by very-long-chain (3R)-3-hydroxyacyl-CoA dehydratase: Hacd3 (100752449), Hacd2 (100765668), Hacd1 (100772448), Hacd4 (100774830).
  Very-long-chain trans-2,3-dehydroacyl-CoA <=> Very-long-chain acyl-CoA. Very-long-chain acyl-CoA + NADP+ <=> Very-long-chain trans-2,3-dehydroacyl-CoA + NADPH + H+ (R10828, EC 1.3.1.93). Catalysed by very-long-chain enoyl-CoA reductase: Tecr (100761652).
  UDP-glucose <=> D-Glucose 1-phosphate. UDP-glucose + H2O <=> UMP + D-Glucose 1-phosphate (R00287, EC 3.6.1.9). Catalysed by ectonucleotide pyrophosphatase/phosphodiesterase family member 1/3: Enpp1 (100750518), Enpp3 (100751104).
  UDP-glucose <=> D-Glucose 1-phosphate. UTP + D-Glucose 1-phosphate <=> Diphosphate + UDP-glucose (R00289, EC 2.7.7.9). Catalysed by UTP--glucose-1-phosphate uridylyltransferase: Ugp2 (100689325).
  UDP-glucose <=> Amylose. UDP-glucose + Amylose <=> UDP + Amylose (R00292, EC 2.4.1.11). Catalysed by glycogen synthase: Gys1 (100769788), Gys2 (100770628); glycogenin: Gyg1 (100751671).
  D-Fructose <=> D-Fructose 6-phosphate. ATP + D-Fructose <=> ADP + D-Fructose 6-phosphate (R00760, EC 2.7.1.1). Catalysed by hexokinase: Hk1, Hkdc1, Hk3, Hk2.
  Sucrose <=> D-Fructose. Sucrose + H2O <=> D-Fructose + D-Glucose (R00801, EC 3.2.1.10, 3.2.1.20, 3.2.1.48). Catalysed by sucrase-isomaltase: Si (100773620); maltase-glucoamylase: Mgam (100769016), Mgam2 (118239532); lysosomal alpha-glucosidase: Gaa (100755105); neutral alpha-glucosidase C: Ganc (100770033).
  (S)-3-Methyl-2-oxopentanoic acid + Enzyme N6-(lipoyl)lysine <=> [Dihydrolipoyllysine-residue (2-methylpropanoyl)transferase] S-(2-methylbutanoyl)dihydrolipoyllysine + CO2 (R04225, EC 1.2.4.4). Catalysed by 2-oxoisovalerate dehydrogenase E1 component subunit alpha: Bckdha (100774234); 2-oxoisovalerate dehydrogenase E1 component subunit beta: Bckdhb (100774277).
  Episterol + 2 Ferrocytochrome b5 + Oxygen + 2 H+ <=> 5,7,24(28)-Ergostatrienol + 2 Ferricytochrome b5 + 2 H2O (R07505). Catalysed by Delta7-sterol 5-desaturase: Sc5d.
  Enzyme N6-(dihydrolipoyl)lysine + NAD+ <=> Enzyme N6-(lipoyl)lysine + NADH + H+ (R07618, EC 1.8.1.4). Catalysed by dihydrolipoyl dehydrogenase: Dld, 113833384.

## Other genes on the map
  Pdhx (100750352): pyruvate dehydrogenase protein X component, mitochondrial isoform X1 [K13997]
  Bpnt2 (100756245): Golgi-resident adenosine 3',5'-bisphosphate 3'-phosphatase isoform X2 [K15759; EC 3.1.3.7]

## Modules complete in this genome
  C10-C20 isoprenoid biosynthesis, non-plant eukaryotes (M00367)
  C5 isoprenoid biosynthesis, mevalonate pathway (M00095)
  Heme biosynthesis, animals and fungi, glycine => heme (M00868)
